AGORA2 Bacillus cereus HuB2 9: genome-scale metabolic model of Bacillus cereus HuB2 9 (version 2.01)
AGORA2 reconstructs the metabolism of human-associated microbes: drafts from KBase/ModelSEED refined with the DEMETER pipeline (Heinken et al. 2023, PMID 36658342).

The model has 2004 reactions, 1846 metabolites and 1815 genes. Metabolites by compartment: cytosol 1661, extracellular space 185.

Subsystems (reactions, genes):
- Exchange/demand reaction: 204, 130
- Glycerophospholipid metabolism: 203, 87
- Transport, extracellular: 192, 253
- Fatty acid synthesis: 127, 33
- Cell wall biosynthesis: 79, 63
- Nucleotide interconversion: 78, 80
- Arginine and proline metabolism: 50, 84
- Valine, leucine, and isoleucine metabolism: 46, 64
- Xenobiotics metabolism: 41, 49
- Methionine and cysteine metabolism: 38, 79
- Glycolysis/gluconeogenesis: 36, 70
- Flavonoid, isoflavonoid, and polyphenol metabolism: 33, 22
- Reactions with no subsystem: 30, 73
- Folate metabolism: 29, 41
- Ubiquinone and other terpenoid-quinone biosynthesis: 26, 17
- Citric acid cycle: 25, 30
- Glycine, serine, alanine, and threonine metabolism: 25, 41
- Starch and sucrose metabolism: 24, 23
- Pyruvate metabolism: 23, 51
- Pentose phosphate pathway: 23, 36
- Pyrimidine catabolism: 21, 30
- Histidine metabolism: 21, 40
- Pyrimidine synthesis: 21, 21
- Biotin metabolism: 20, 16
- Miscellaneous: 20, 52
- Peptide metabolism: 19, 10
- Tryptophan metabolism: 18, 42
- Thiamine metabolism: 18, 27
- NAD metabolism: 18, 31
- Terpenoid backbone biosynthesis: 18, 21
- Phenylalanine metabolism: 18, 39
- Lysine metabolism: 16, 32
- Purine catabolism: 16, 36
- Glutamate metabolism: 16, 30
- Fructose and mannose metabolism: 16, 32
- Alanine and aspartate metabolism: 16, 35
- Propanoate metabolism: 15, 39
- Pentose and glucuronate interconversions: 15, 27
- Butanoate metabolism: 14, 26
- Fatty acid oxidation: 14, 26
- Aminosugar metabolism: 14, 30
- Glyoxylate and dicarboxylate metabolism: 13, 25
- Vitamin B2 metabolism: 13, 16
- CoA synthesis: 12, 15
- Vitamin B12 metabolism: 12, 10
- Sulfur metabolism: 12, 26
- Purine synthesis: 11, 14
- Beta-alanine metabolism: 10, 26
- Urea cycle: 10, 17
- Heme synthesis: 10, 16
- Tyrosine metabolism: 9, 38
- Glutathione metabolism: 9, 15
- Vitamin B6 metabolism: 8, 10
- Drug metabolism: 8, 9
- Nucleotide sugar metabolism: 7, 13
- Galactose metabolism: 7, 20
- Aminobenzoate degradation: 6, 16
- Sphingolipid metabolism: 6, 11
- Nitrogen metabolism: 6, 5
- Plant polysaccharide degradation: 5, 4
- N-glycan degradation: 5, 6
- Ascorbate and aldarate metabolism: 5, 8
- Tetrahydrobiopterin metabolism: 5, 8
- Cholesterol metabolism: 5, 8
- O-glycan degradation: 5, 3
- Unassigned: 5, 9
- Caffeine metabolism: 4, 1
- Steroid metabolism: 4, 5
- Nucleotide salvage pathway: 4, 7
- Phenylpropanoid biosynthesis: 4, 2
- Vitamin A metabolism: 4, 10
- Selenoamino acid metabolism: 4, 20
- Inositol phosphate metabolism: 4, 2
- Benzoate degradation: 3, 4
- Zeatin biosynthesis: 3, 3
- Fluorobenzoate degradation: 3, 1
- Biosynthesis of 12-, 14- and 16-membered macrolides: 3, 2
- Squalene and cholesterol synthesis: 3, 6
- Bile acid metabolism: 3, 22
- Geraniol degradation: 3, 8
- Lipopolysaccharide biosynthesis: 3, 4
- Fatty acid biosynthesis: 3, 2
- Isoquinoline alkaloid biosynthesis: 3, 3
- ROS detoxification: 3, 21
- D-Arginine and D-ornithine metabolism: 2, 2
- Toluene degradation: 2, 3
- Carbon fixation pathways in prokaryotes: 2, 8
- Tropane, piperidine and pyridine alkaloid biosynthesis: 2, 2
- Atrazine degradation: 2, 4
- Oxidative phosphorylation: 2, 6
- Methane metabolism: 2, 1
- tRNA Charging: 2, 3
- Biosynthesis of siderophore group nonribosomal peptides: 2, 16
- Taurine and hypotaurine metabolism: 2, 5
- Histone phosphorylation: 2, 6
- Limonene and pinene degradation: 2, 4
- Naphthalene degradation: 2, 4
- Bile acid synthesis: 2, 9
- Others: 2, 4
- Caprolactam degradation: 1, 1
- Glycine, serine and threonine metabolism: 1, 1
- Phosphonate and phosphinate metabolism: 1, 1
- Indole alkaloid biosynthesis: 1, 2
- C5-branched dibasic acid metabolism: 1, 1
- Nicotine degradation: 1, 1
- Glycosphingolipid metabolism: 1, 3
- Arachidonic acid metabolism: 1, 1
- Primary amine metabolism: 1, 3
- Cyanoamino acid metabolism: 1, 4
- Aminophosphonate metabolism: 1, 2
- Lipoate metabolism: 1, 1
- Carbon fixation in photosynthetic organisms: 1, 1